Glycerophospholipid Metabolism in an organism or community that the file does not name
Subsystem of iJL197 (jclachance/iJL208), a genome-scale metabolic model of an organism or community that the file does not name. It holds 5 reactions and 4 genes.

1. Acyl-(acyl carrier protein):phosphate acyltransferase (C18:0)
   H+ + Octadecanoyl-ACP (n-C18:0ACP) + Phosphate → acyl carrier protein + Octadecanoyl-phosphate (n-C18:0)  (cytosol)
   Genes: plsX [Mfl230]

2. Acyl-phosphate:glycerol-3-phosphate acyltransferase (C18:0)
   Glycerol 3-phosphate + Octadecanoyl-phosphate (n-C18:0) → 1-octadecanoyl-sn-glycerol 3-phosphate + H+ + Phosphate  (cytosol)
   Genes: ygiH [Mfl337]

3. 1-octadecanoyl-sn-glycerol 3-phosphate O-acyltransferase (n-C18:0), EC 2.3.1.51
   1-octadecanoyl-sn-glycerol 3-phosphate + Octadecanoyl-ACP (n-C18:0ACP) → acyl carrier protein + 1,2-dioctadecanoyl-sn-glycerol 3-phosphate/Phosphatidic acid  (cytosol)
   Genes: Mfl382

4. Phosphatidate phosphatase
   H2O + 1,2-dioctadecanoyl-sn-glycerol 3-phosphate/Phosphatidic acid ⇌ 1,2-Diacyl-sn-glycerol + Phosphate  (cytosol)

5. NAD-dependent glycerol-3-phosphate dehydrogenase, EC 1.1.1.8, 1.1.1.94
   Glycerol 3-phosphate + NAD+ ⇌ Dihydroxyacetone phosphate + H+ + NADH  (cytosol)
   Genes: gpsA [Mfl200]

Genes: plsX, Mfl382, ygiH, gpsA